# Nitrogen cycle - Streptomyces sp. JL1001
KEGG pathway stpj01310
Organism: Streptomyces sp. JL1001 (Prokaryotes > Bacteria > Actinomycetota > Streptomyces)
Derived from the reference map by orthology, which does not show that the pathway is active here.
Only part of this genome's gene assignments is listed here.
Class: Pathway map

## Reactions
  Nitrite => Ammonia. Ammonia + 3 NAD+ + 2 H2O <=> Nitrite + 3 NADH + 3 H+ (R00787, EC 1.7.1.15). Catalysed by nitrite reductase (NADH) large subunit: nirB (R1Y80_10625).
